De Novo Triacylglycerol Biosynthesis TG(18:1(11Z)/20:0/22:4(7Z,10Z,13Z,16Z)) (SMP0090253, PW091273)

Organism: Rattus norvegicus
Category: Metabolic

Description:
A triglyceride (TG, triacylglycerol, TAG, or triacylglyceride) is an ester derived from glycerol and three fatty acids. Triglycerides are the main constituents of body fat in humans and other animals, as well as vegetable fat. They are also present in the blood to enable the bidirectional transference of adipose fat and blood glucose from the liver, and are a major component of human skin oils (Wikipedia). De novo biosynthesis of triglycerides is also known as the phosphatidic acid pathway, and it is mainly associated with the liver and adipose tissue. All membrane-localized enzymes are coloured dark green in the image. First, dihydroxyacetone phosphate (or glycerone phosphate) from glycolysis is used by the cytosolic enzyme glycerol-3-phosphate dehydrogenase [NAD(+)] to synthesize sn-glycerol 3-phosphate. Second, the mitochondrial outer membrane enzyme glycerol-3-phosphate acyltransferase esterifies an acyl-group to the sn-1 position of sn-glycerol 3-phosphate to form 1-acyl-sn-glycerol 3-phosphate (lysophosphatidic acid or LPA). The next three steps are localized to the endoplasmic reticulum membrane. The enzyme 1-acyl-sn-glycerol-3-phosphate acyltransferase converts LPA into phosphatidic acid (1,2-diacyl-sn-glycerol 3-phosphate) by esterifying an acyl-group to the sn-2 position of the glycerol backbone. Next, magnesium-dependent phosphatidate phosphatase catalyzes the conversion of phosphatidic acid into diacylglycerol. Last, the enzyme diacylglycerol O-acyltransferase synthesizes triacylglycerol from diacylglycerol and a fatty acyl-CoA.

Proteins:
Glycerol-3-phosphate dehydrogenase [NAD(+)] (Gpd1l, D3ZAP9); Glycerol-3-phosphate acyltransferase 2, mitochondrial (Gpat2, D3ZI76); 1-acylglycerol-3-phosphate O-acyltransferase 1; Lipin 2; Diacylglycerol O-acyltransferase 1 (Dgat1, Q9ERM3)

Metabolites:
Adrenoyl-CoA; Coenzyme A; DG(18:1(11Z)/20:0/0:0); Dihydroxyacetone phosphate; Eicosanoyl-CoA; Glycerol 3-phosphate; Hydrogen Ion; LPA(18:1(11Z)/0:0); NAD; NADH; PA(18:1(11Z)/20:0); Phosphate; TG(18:1(11Z)/20:0/22:4(7Z,10Z,13Z,16Z)); Water; cis-Vaccenoyl-CoA

Reactions:
1. NADH + Dihydroxyacetone phosphate + Hydrogen Ion => NAD + Glycerol 3-phosphate; catalyst: Glycerol-3-phosphate dehydrogenase [NAD(+)], cytoplasmic (Gpd1l)
2. Glycerol 3-phosphate + cis-Vaccenoyl-CoA => Coenzyme A + LPA(18:1(11Z)/0:0); catalyst: Glycerol-3-phosphate acyltransferase 2, mitochondrial (Gpat2)
3. Transport: LPA(18:1(11Z)/0:0) [Mitochondrial Outer Membrane] => LPA(18:1(11Z)/0:0) [Endoplasmic Reticulum Membrane]
4. Eicosanoyl-CoA + LPA(18:1(11Z)/0:0) => Coenzyme A + PA(18:1(11Z)/20:0); catalyst: 1-acylglycerol-3-phosphate O-acyltransferase 1
5. Water + PA(18:1(11Z)/20:0) => DG(18:1(11Z)/20:0/0:0) + Phosphate; catalyst: Lipin 2
6. DG(18:1(11Z)/20:0/0:0) + Adrenoyl-CoA => Coenzyme A + TG(18:1(11Z)/20:0/22:4(7Z,10Z,13Z,16Z)); catalyst: Diacylglycerol O-acyltransferase (Dgat1)

Linked pathways:
Glycolysis via Dihydroxyacetone phosphate